Pathway: Sulfur relay system - Klebsiella pneumoniae subsp. pneumoniae KPNIH31
KEGG pathway kpy04122
Organism: Klebsiella pneumoniae subsp. pneumoniae KPNIH31 (Prokaryotes > Bacteria > Enterobacteria > Klebsiella)
The steps and any description are KEGG's general ones. This genome's genes are matched to them by orthology.
Class: Genetic Information Processing > Folding, sorting and degradation

[Interactions and regulation (reference wiring, genes placed by orthology)]
  KPNIH31_19070 [iscS] activates sseA.
  KPNIH31_19070 [iscS] activates KPNIH31_24220 [tusA].
  KPNIH31_24220 [tusA] activates KPNIH31_23660 [tusD].
  KPNIH31_23660 [tusD] activates KPNIH31_23655 [tusC] and KPNIH31_09290 [tusE].
  KPNIH31_09290 [tusE] activates mnmA by binding.
  moaD binds KPNIH31_08585 [moeB].
  moaD activates moaE.
  KPNIH31_10400 [ynjE] is linked to KPNIH31_19070 [iscS] (relation type not given).
  KPNIH31_19070 [iscS] activates KPNIH31_08585 [moeB].
  KPNIH31_23650 [tusB] activates KPNIH31_23655 [tusC].
  KPNIH31_19070 [iscS] activates KPNIH31_05970 [thiI].
  KPNIH31_05970 [thiI] binds KPNIH31_01175 [thiF].
  KPNIH31_01170 [thiS] activates KPNIH31_01175 [thiF].

[Genes]
  KPNIH31_19070: cysteine desulfurase [K04487; EC 2.8.1.7]
  sseA (KPNIH31_19020): 3-mercaptopyruvate sulfurtransferase [K01011; EC 2.8.1.1, 2.8.1.2]
  KPNIH31_24220: sulfur transfer protein SirA [K04085; EC 2.8.1.-]
  KPNIH31_23650: sulfur transfer complex subunit TusB [K07237]
  KPNIH31_23655: sulfur relay protein TusC [K07236]
  KPNIH31_23660: sulfur transfer complex subunit TusD [K07235; EC 2.8.1.-]
  KPNIH31_09290: sulfur transfer protein TusE [K11179; EC 2.8.1.-]
  mnmA (KPNIH31_10010): tRNA 2-thiouridylase [K00566; EC 2.8.1.13]
  moaE (KPNIH31_08340): molybdopterin guanine dinucleotide biosynthesis protein MoaE [K03635; EC 2.8.1.12]
  moaA (KPNIH31_08320): molybdenum cofactor biosynthesis protein A [K03639; EC 4.1.99.22]
  moaD (KPNIH31_08335): molybdopterin synthase small subunit [K03636]
  KPNIH31_10400: thiosulfate sulfurtransferase [K21028; EC 2.8.1.11]
  KPNIH31_08585: molybdopterin-synthase adenylyltransferase [K21029; EC 2.7.7.80]
  moaC (KPNIH31_08330): molybdenum cofactor biosynthesis protein MoaC [K03637; EC 4.6.1.17]
  mogA (KPNIH31_04195): molybdenum cofactor biosynthesis protein MogA [K03831; EC 2.7.7.75]
  KPNIH31_08325: molybdopterin biosynthesis protein B [K03638; EC 2.7.7.75]
  KPNIH31_05970: tRNA s(4)U8 sulfurtransferase [K03151; EC 2.8.1.4]
  KPNIH31_01170: thiamine biosynthesis protein ThiS [K03154]
  KPNIH31_01175: molybdopterin biosynthesis protein MoeB [K03148; EC 2.7.7.73]
